Cysteine Metabolism in an organism or community that the file does not name
Subsystem of SRR9205563.asm1 (Gibbons-Lab/2021_microbiome_course_data), a genome-scale metabolic model of an organism or community that the file does not name. It holds 17 reactions and 24 genes.
The model file names no subsystems; reactions are grouped by the subsystem or pathway that their identifiers have in BiGG, VMH, KEGG or MetaCyc, so a group may be only a fragment of its pathway.

1. 3-sulfino-alanine transaminase (irreversible), EC 2.6.1.1
   3-Sulfino-L-alanine + 2-Oxoglutarate + H+ <=> 3-Sulfinopyruvate + L-Glutamate  (cytosol)
   Genes: k141_69_122 or k141_74_11

2. Alanyl aminopeptidase (cys-gly), EC 3.4.11.1, 3.4.11.2, 3.4.11.23, 3.4.13.-, 3.4.13.18
   Cys Gly + H2O => L-Cysteine + Glycine  (cytosol)
   Genes: k141_130_14 or k141_14_12 or k141_9_41 or (k141_65_48 and k141_73_61)

3. Cysteine Desulfhydrase, EC 4.4.1.1, 4.4.1.28, 4.4.1.8
   L-Cysteine + H2O => Hydrogen sulfide + Ammonium + Pyruvate  (cytosol)
   Genes: k141_28_22 or k141_69_138 or k141_69_43

4. Cysteine synthase, EC 2.5.1.47, 2.5.1.65
   O-Acetyl-L-serine + Hydrogen sulfide => Acetate + L-Cysteine + H+  (cytosol)
   Genes: k141_20_7 or k141_28_22 or k141_46_11

5. Cysteine desulfurase
   L-Cysteine <=> L-Alanine + Sulfur  (cytosol)
   Genes: k141_123_9

6. Cysteine transaminase, EC 2.6.1.1, 2.6.1.3
   2-Oxoglutarate + L-Cysteine => L-Glutamate + Mercaptopyruvate  (cytosol)
   Genes: k141_121_32 or k141_69_122 or k141_74_11

7. Cysteine synthase, EC 2.5.1.47, 2.5.1.65
   O-Acetyl-L-serine + Hydrogen sulfide => Acetate + L-Cysteine + H+  (cytosol)
   Genes: k141_20_7

8. ASPA2
   3-Sulfino-L-alanine + 2-Oxoglutarate + H+ => 3-Sulfinopyruvate + L-Glutamate  (cytosol)
   Genes: k141_74_11

9. Sulfate adenyltransferase, EC 2.7.7.4
   ATP + GTP + H2O + Sulfate => Adenosine 5'-phosphosulfate + GDP + Phosphate + Diphosphate  (cytosol)
   Genes: k141_66_16 and k141_66_17

10. Adenylyl-sulfate kinase, EC 2.7.1.25
   Adenosine 5'-phosphosulfate + ATP => ADP + H+ + 3'-Phosphoadenylyl sulfate  (cytosol)
   Genes: k141_66_15 or k141_66_17 or (k141_66_16 and k141_66_17)

11. Phosphoadenylyl-sulfate reductase (thioredoxin), EC 1.8.4.8
   3'-Phosphoadenylyl sulfate + Reduced thioredoxin => 2 H+ + Adenosine 3',5'-bisphosphate + Sulfite + Oxidized thioredoxin  (cytosol)
   Genes: k141_28_130 or k141_48_163 or k141_61_45

12. 3',5'-bisphosphate nucleotidase, EC 3.1.3.7, 3.1.3.97
   H2O + Adenosine 3',5'-bisphosphate => AMP + Phosphate  (cytosol)
   Genes: k141_66_13

13. Sulfite reductase (NADPH2), EC 1.8.1.2
   5 H+ + 3 NADPH + Sulfite => 3 H2O + Hydrogen sulfide + 3 NADP+  (cytosol)
   Genes: k141_45_9

14. Serine O-acetyltransferase, EC 2.3.1.30
   Acetyl-CoA + L-Serine <=> O-Acetyl-L-serine + CoA  (cytosol)
   Genes: k141_42_1

15. Cysteine synthase  Thiosulfate, EC 2.5.1.47, 2.5.1.49, 4.2.99.8
   O-Acetyl-L-serine + Reduced thioredoxin + Thiosulfate => Acetate + L-Cysteine + H+ + Sulfite + Oxidized thioredoxin  (cytosol)
   Genes: k141_20_7 or k141_28_22

16. O-acetyl-L-serine sulfhydrylase, EC 2.5.1.47
   O-Acetyl-L-serine + Thiosulfate => Acetate + S-Sulfo-L-cysteine  (cytosol)
   Genes: k141_20_7 or k141_62_29

17. S-sulfo-L-cysteine sulfite lyase
   2 Reduced glutathione + S-Sulfo-L-cysteine => L-Cysteine + Oxidized glutathione + H+ + Sulfite  (cytosol)